One subsystem of AGORA2 Enterococcus faecalis MMH594, a genome-scale metabolic model of Enterococcus faecalis MMH594, version 2.01: 6 reactions and 14 genes.

1. S-Alkyl-L-cysteine S-oxide alkyl-sulfenate-lyase
   S-Alkyl-L-cysteine S-oxide ⇌ 2-aminoacrylic acid + Alkyl sulfenate  (cytosol)
   Genes: EFMMH594_RS11830 or EFMMH594_RS10695

2. thiol-containing-reductant:hydroperoxide oxidoreductase
   2 Aryl thiol + Hydroperoxide ⇌ H2O + alcohol + Oxidized thiol-containing reductant (R-S-S-R)  (cytosol)
   Genes: WP_002367212.1 or WP_002386234.1

3. 2-mercaptoethanesulfonate,acetoacetate:NADP+ oxidoreductase
   Acetoacetate + Coenzyme M + NADP+ ⇌ CO2 + NADPH + 2-(2-Oxopropylthio)ethanesulfonate  (cytosol)
   Genes: WP_010714090.1 or WP_002357780.1

4. S-Methyl-3-phospho-1-thio-D-glycerate phosphohydrolase
   H2O + S-Methyl-3-phospho-1-thio-D-glycerate ⇌ H+ + S-Methyl-1-thio-D-glycerate + phosphate  (cytosol)
   Genes: EFMMH594_RS10595

5. Thioredoxin reductase (EC 1.8.1.9)
   H+ + NADPH + Oxidized thioredoxin ⇌ NADP+ + Reduced thioredoxin  (cytosol)
   Genes: EFMMH594_RS10680 or EFMMH594_RS03490

6. Thiosulfate thiol sulfurtransferase
   2 Reduced glutathione + thiosulfate(2-) ⇌ Oxidized glutathione + Hydrogen sulfide + Sulfite  (cytosol)
   Genes: EFMMH594_RS00105 or WP_002360007.1 or WP_002376739.1 or WP_002356959.1 or EFMMH594_RS15965

Genes: EFMMH594_RS11830, EFMMH594_RS10695, WP_002367212.1, WP_002386234.1, WP_010714090.1, WP_002357780.1, EFMMH594_RS10595, EFMMH594_RS10680, EFMMH594_RS03490, EFMMH594_RS00105, WP_002360007.1, WP_002376739.1, WP_002356959.1, EFMMH594_RS15965

Subsystem: Sulfur metabolism